Lipopolysaccharide biosynthesis in Escherichia coli 2875000
Subsystem of AGORA2 Escherichia coli 2875000, a genome-scale metabolic model of Escherichia coli 2875000, version 2.01. It holds 31 reactions and 31 genes.

1. Glucosyltransferase IV, reversible, EC 2.4.1.-
   hydrogenphosphate + Sucrose ⇌ D-Fructose + D-Glucose 1-phosphate  (cytosol)
   Genes: WP_000810500.1

2. 3-deoxy-D-manno-octulosonic-acid 8-phosphate synthease, reversible, EC 2.5.1.55
   D-Arabinose 5-phosphate + Water + Phosphoenolpyruvate ⇌ 3-Deoxy-D-manno-octulosonate 8-phosphate + hydrogenphosphate  (cytosol)
   Genes: EC2875000_RS16370

3. 3-deoxy-manno-octulosonate-8-phosphatase, EC 3.1.3.45
   Water + 3-Deoxy-D-manno-octulosonate 8-phosphate → 3-Deoxy-D-manno-2-octulosonate + hydrogenphosphate  (cytosol)
   Genes: EC2875000_RS05860

4. 3-deoxy-manno-octulosonate cytidylyltransferase, EC 2.7.7.38
   CTP + 3-Deoxy-D-manno-2-octulosonate → CMP-3-deoxy-D-manno-octulosonate + Diphosphate  (cytosol)
   Genes: (EC2875000_RS17845 or WP_000011596.1) or (EC2875000_RS21610 or EC2875000_RS15505 or WP_000922446.1)

5. 3-deoxy-D-manno-octulosonic acid transferase, EC 2.4.99.13
   CMP-3-deoxy-D-manno-octulosonate + KDO-lipid IV(A) ⇌ CMP + proton + KDO(2)-lipid IV(A)  (cytosol)

6. Endotoxin Synthesis (lauroyl transferase), EC 2.3.1.-
   Dodecanoyl-ACP (n-C12:0ACP) + KDO(2)-lipid IV(A) → acyl carrier protein + KDO(2)-lipid IV(A) with laurate  (cytosol)
   Genes: EC2875000_RS10705 or EC2875000_RS17210 or EC2875000_RS13455

7. Endotoxin Synthesis (myristoyl transferase), EC 2.3.1.-
   KDO(2)-lipid IV(A) with laurate + Myristoyl-ACP (n-C14:0ACP) → acyl carrier protein + KDO(2)-lipid (A)  (cytosol)
   Genes: WP_001387989.1

8. heptosyltransferase I (LPS core synthesis), EC 2.4.1.-
   ADP-L-glycero-D-manno-heptose + KDO(2)-lipid (A) → ADP + proton + heptosyl-kdo2-lipidA  (cytosol)
   Genes: EC2875000_RS03930

9. heptosyltransferase II (LPS core synthesis), EC 2.4.1.-
   ADP-L-glycero-D-manno-heptose + heptosyl-kdo2-lipidA → ADP + proton + heptosyl-heptosyl-kdo2-lipidA  (cytosol)
   Genes: EC2875000_RS03935

10. LPS heptose kinase I (LPS core synthesis), EC 2.7.1.166
   ATP + heptosyl-heptosyl-kdo2-lipidA → ADP + proton + phospho-heptosyl-heptosyl-kdo2-lipidA  (cytosol)
   Genes: EC2875000_RS03900

11. heptosyltransferase III (LPS core synthesis), EC 2.4.1.-
   ADP-L-glycero-D-manno-heptose + phospho-heptosyl-heptosyl-kdo2-lipidA → ADP + proton + heptosyl-phospho-heptosyl-heptosyl-kdo2-lipidA  (cytosol)
   Genes: EC2875000_RS03890

12. LPS heptose kinase II (LPS core synthesis), EC 2.7.1.167
   ATP + heptosyl-phospho-heptosyl-heptosyl-kdo2-lipidA → ADP + proton + phospho-heptosyl-phospho-heptosyl-heptosyl-kdo2-lipidA  (cytosol)
   Genes: EC2875000_RS03915

13. 3-deoxy-D-manno-octulosonic acid transferase III (LPS core biosynthesis), EC 2.4.99.12
   CMP-3-deoxy-D-manno-octulosonate + phospho-heptosyl-phospho-heptosyl-heptosyl-kdo2-lipidA → CMP + proton + kdo-phospho-heptosyl-phospho-heptosyl-heptosyl-kdo2-lipidA  (cytosol)

14. rhamnosyltransferase I (LPS core biosynthesis), EC 2.4.1.-
   dTDP-L-rhamnose + kdo-phospho-heptosyl-phospho-heptosyl-heptosyl-kdo2-lipidA → dTDP + proton + inner core oligosaccharide lipid A (E coli)  (cytosol)

15. glucosyltransferase I (LPS core synthesis), EC 2.4.1.-
   inner core oligosaccharide lipid A (E coli) + UDPglucose → glucosyl-inner core oligosaccharide lipid A + proton + UDP  (cytosol)
   Genes: EC2875000_RS03895

16. galactosyltransferase I (LPS core synthesis), EC 2.4.1.-
   glucosyl-inner core oligosaccharide lipid A + UDPglucose → galactosyl-glucosyl-inner core oligosaccharide lipid A + proton + UDP  (cytosol)

17. glucosyltransferase II (LPS core synthesis), EC 2.4.1.-
   galactosyl-glucosyl-inner core oligosaccharide lipid A + UDPglucose → glucosyl-galactosyl-glucosyl-inner core oligosaccharide lipid A + proton + UDP  (cytosol)

18. glucosyltransferase III (LPS core synthesis), EC 2.4.1.-
   glucosyl-galactosyl-glucosyl-inner core oligosaccharide lipid A + UDPglucose → glucosyl-glucosyl-galactosyl-glucosyl-inner core oligosaccharide lipid A + proton + UDP  (cytosol)
   Genes: EC2875000_RS03920

19. heptosyltransferase IV (LPS core synthesis), EC 2.4.1.56
   ADP-L-glycero-D-manno-heptose + glucosyl-glucosyl-galactosyl-glucosyl-inner core oligosaccharide lipid A → ADP + core oligosaccharide lipid A + proton  (cytosol)

20. 3-deoxy-D-manno-octulosonic acid transferase, EC 2.4.99.12
   CMP-3-deoxy-D-manno-octulosonate + 2,3,23-Tetrakis(beta-hydroxymyristoyl)-D-glucosaminyl-1,6-beta-D-glucosamine 1,4-bisphosphate → CMP + proton + KDO-lipid IV(A)  (cytosol)

21. sedoheptulose 7-phosphate isomerase (reversible), EC 5.3.1.-
   Sedoheptulose 7-phosphate ⇌ D-Glycero-D-manno-heptose 7-phosphate  (cytosol)

22. D-glycero-D-manno-heptose 7-phosphate kinase, EC 2.7.1.167, 2.7.7.70
   ATP + D-Glycero-D-manno-heptose 7-phosphate → ADP + D-Glycero-D-manno-heptose 1,7-bisphosphate + proton  (cytosol)

23. D-glycero-D-manno-heptose 1,7-bisphosphate phosphatase, EC 3.1.3.82, 3.1.3.83
   D-Glycero-D-manno-heptose 1,7-bisphosphate + Water → D-Glycero-D-manno-heptose 1-phosphate + hydrogenphosphate  (cytosol)
   Genes: EC2875000_RS21475 or WP_001388000.1

24. D-glycero-D-manno-hepose 1-phosphate adenyltransferase, EC 2.7.1.167, 2.7.7.70
   ATP + D-Glycero-D-manno-heptose 1-phosphate + proton → ADP-D-glycero-D-manno-heptose + Diphosphate  (cytosol)

25. ADP-D-glycero-D-manno-heptose epimerase, EC 5.1.3.20
   ADP-D-glycero-D-manno-heptose → ADP-L-glycero-D-manno-heptose  (cytosol)
   Genes: EC2875000_RS03940

26. dTDP-4-dehydrorhamnose reductase, reversible, EC 1.1.1.133
   dTDP-4-dehydro-6-deoxy-L-mannose(2-) + proton + Nicotinamide adenine dinucleotide phosphate - reduced ⇌ dTDP-L-rhamnose + Nicotinamide adenine dinucleotide phosphate  (cytosol)

27. UDP-3-O-acetylglucosamine deacetylase, EC 3.5.1.108
   Water + UDP-3-O-(3-hydroxytetradecanoyl)-N-acetylglucosamine → Acetate + UDP-3-O-(3-hydroxytetradecanoyl)-D-glucosamine  (cytosol)
   Genes: WP_000595482.1 or EC2875000_RS21975

28. UDP-3-O-(3-hydroxymyristoyl)glucosamine acyltransferase, EC 2.3.1.191
   (R)-3-Hydroxytetradecanoyl-[acyl-carrier protein] + UDP-3-O-(3-hydroxytetradecanoyl)-D-glucosamine → acyl carrier protein + proton + UDP-2,3-bis(3-hydroxytetradecanoyl)glucosamine  (cytosol)
   Genes: EC2875000_RS21590

29. Lipid A disaccaride synthase, EC 2.4.1.182
   2,3-Bis(3-hydroxytetradecanoyl)-beta-D-glucosaminyl 1-phosphate + UDP-2,3-bis(3-hydroxytetradecanoyl)glucosamine → proton + Lipid A Disaccharide + UDP  (cytosol)
   Genes: EC2875000_RS21575 or WP_000139654.1

30. Tetraacyldisaccharide 4kinase, EC 2.7.1.130
   ATP + Lipid A Disaccharide → ADP + proton + 2,3,23-Tetrakis(beta-hydroxymyristoyl)-D-glucosaminyl-1,6-beta-D-glucosamine 1,4-bisphosphate  (cytosol)
   Genes: WP_000570540.1 or EC2875000_RS17860

31. UDP-sugar hydrolase, EC 3.6.1.45
   Water + UDP-2,3-bis(3-hydroxytetradecanoyl)glucosamine → 2 proton + 2,3-Bis(3-hydroxytetradecanoyl)-beta-D-glucosaminyl 1-phosphate + UMP  (cytosol)
   Genes: WP_001702879.1 or EC2875000_RS19970